Path2Models BMID000000140968: Biosynthesis of unsaturated fatty acids
Organism: Escherichia coli (strain 55989 / EAEC)
11 reactions and 14 genes.
The model assigns no subsystems; reactions are grouped by the KEGG pathway of their KEGG reaction, so a group may be only a fragment of its pathway. Arrows are two-way because the pipeline did not curate directions.

reaction | equation | compartment | EC | gene rule | PMID
R07765 | H(+) + NADH(2-) + (2E)-Octadecenoyl-[acp] <-> Octadecanoyl-[acyl-carrier protein] + NAD(+) | intracellular | 1.3.1.93 | EC55989_1450 | -
R07764 | H2O + (2E)-Octadecenoyl-[acp] <-> 3-Hydroxyoctadecanoyl-[acp] | intracellular | 4.2.1.134 | EC55989_0174 | -
R07763 | H(+) + 3-Oxostearoyl-[acp] + NADPH <-> 3-Hydroxyoctadecanoyl-[acp] + NADP(+) | intracellular | 1.1.1.100 | EC55989_1205 | -
R07759 | H(+) + 3-oxooctadecanoyl-CoA(4-) + NADPH <-> 3-hydroxyoctadecanoyl-CoA(4-) + NADP(+) | intracellular | 1.1.1.-, 1.1.1.211, 1.1.1.330 | EC55989_1205 | -
R07760 | H2O + trans-2-octadecenoyl-CoA(4-) <-> 3-hydroxyoctadecanoyl-CoA(4-) | intracellular | 4.2.1.-, 4.2.1.134, 4.2.1.17, 4.2.1.74 | - | -
R07762 | CO(2) + 3-Oxostearoyl-[acp] + holo-[acyl-carrier protein] <-> carboxyacetyl-[acyl-carrier protein] + palmitoyl-[acyl-carrier protein] | intracellular | 2.3.1.179, 2.3.1.199, 2.3.1.41 | EC55989_1207 or EC55989_2567 | -
R07951 | H2O + (2E,6Z,9Z,12Z,15Z,18Z)-Tetracosahexa-2,6,9,12,15,18-enoyl-CoA <-> (6Z,9Z,12Z,15Z,18Z)-3-Hydroxytetracosapenta-6,9,12,15,18-enoyl-CoA | intracellular | 4.2.1.- | EC55989_2585 or EC55989_4321 | -
Palmitoyl-CoA hydrolase | H2O + palmitoyl-CoA <-> H(+) + palmitate + CoA | intracellular | 3.1.2.2, 3.1.2.22 | EC55989_1351 or EC55989_0466 or EC55989_0507 or EC55989_1978 or MetaCyc_GJOM_735_MONOMER or MetaCyc_GJOM_1379_MONOMER or MetaCyc_GJOM_2562_MONOMER | -
Stearoyl-CoA hydrolase | H2O + stearoyl-CoA(4-) <-> H(+) + CoA + stearate | intracellular | 3.1.2.2, 3.1.2.20 | EC55989_0466 or EC55989_0507 | -
Oleoyl-CoA hydrolase | H2O + oleoyl-CoA(4-) <-> H(+) + CoA + oleate | intracellular | 3.1.2.-, 3.1.2.2, 3.1.2.20 | EC55989_0466 or EC55989_0507 | -
R07935 | H2O + (2E,6Z,9Z,12Z,15Z,18Z,21Z)-Tetracosahepta-2,6,9,12,15,18,21-enoyl- CoA <-> (6Z,9Z,12Z,15Z,18Z,21Z)-3-Hydroxytetracosahexa-6,9,12,15,18,21- enoyl-CoA | intracellular | 4.2.1.-, 4.2.1.74 | EC55989_2585 or EC55989_4321 | -